One subsystem of SRR9275499.asm1 (Gibbons-Lab/2021_microbiome_course_data), a genome-scale metabolic model of an organism or community that the file does not name: 94 reactions and 9 genes.
The model file names no subsystems; reactions are grouped by the subsystem or pathway that their identifiers have in BiGG, VMH, KEGG or MetaCyc, so a group may be only a fragment of its pathway.

- 2-Acyl-sn-glycero-3-phosphoethanolamine (n-C14:0) + ATP + Tetradecanoate (n-C14:0) -> AMP + Phosphatidylethanolamine (ditetradecanoyl, n-C14:0) + Diphosphate in the cytosol. 2-acyl-glycerophospho-ethanolamine acyltransferase (n-C14:0), encoded by k141_26_21.
- 2-Acyl-sn-glycero-3-phosphoethanolamine (n-C16:0) + ATP + Hexadecanoate (n-C16:0) -> AMP + Phosphatidylethanolamine (dihexadecanoyl, n-C16:0) + Diphosphate in the cytosol. 2-acyl-glycerophospho-ethanolamine acyltransferase (n-C16:0) (EC 2.3.1.40), encoded by k141_26_21.
- 2-Acyl-sn-glycero-3-phosphoethanolamine (n-C18:0) + ATP + Octadecanoate (n-C18:0) -> AMP + Phosphatidylethanolamine (dioctadecanoyl, n-C18:0) + Diphosphate in the cytosol. 2-acyl-glycerophospho-ethanolamine acyltransferase (n-C18:0) (EC 2.3.1.40), encoded by k141_26_21.
- 2-Acyl-sn-glycero-3-phosphoethanolamine (n-C18:1) + ATP + Octadecenoate (n-C18:1) -> AMP + Phosphatidylethanolamine (dioctadec-11-enoyl, n-C18:1) + Diphosphate in the cytosol. 2-acyl-glycerophospho-ethanolamine acyltransferase (n-C18:1), encoded by k141_26_21.
- 2-Acyl-sn-glycero-3-phosphoglycerol (n-C14:0) + ATP + Tetradecanoate (n-C14:0) -> AMP + Phosphatidylglycerol (ditetradecanoyl, n-C14:0) + Diphosphate in the cytosol. 2-acyl-glycerophospho-glycerol acyltransferase (n-C14:0), encoded by k141_26_21.
- 2-Acyl-sn-glycero-3-phosphoglycerol (n-C16:0) + ATP + Hexadecanoate (n-C16:0) -> AMP + Phosphatidylglycerol (dihexadecanoyl, n-C16:0) + Diphosphate in the cytosol. 2-acyl-glycerophospho-glycerol acyltransferase (n-C16:0), encoded by k141_26_21.
- 2 Phosphatidylglycerol (dihexadecanoyl, n-C16:0) <-> Cardiolipin (tetrahexadecanoyl, n-C16:0) + Glycerol in the cytosol. Cardiolipin synthase (n-C16:0), no gene assigned.
- CDP-1,2-dihexadecanoylglycerol + Phosphatidylglycerol (dihexadecanoyl, n-C16:0) <-> Cardiolipin (tetrahexadecanoyl, n-C16:0) + CMP + H+ in the cytosol. CLS, no gene assigned.
- 2-Acyl-sn-glycero-3-phosphoglycerol (n-C18:0) + ATP + Octadecanoate (n-C18:0) -> AMP + Phosphatidylglycerol (dioctadecanoyl, n-C18:0) + Diphosphate in the cytosol. 2-acyl-glycerophospho-glycerol acyltransferase (n-C18:0), encoded by k141_26_21.
- 2-Acyl-sn-glycero-3-phosphoglycerol (n-C18:1) + ATP + Octadecenoate (n-C18:1) -> AMP + Phosphatidylglycerol (dioctadec-11-enoyl, n-C18:1) + Diphosphate in the cytosol. 2-acyl-glycerophospho-glycerol acyltransferase (n-C18:1), encoded by k141_26_21.
- Dodecanoyl-ACP (n-C12:0ACP) + H+ + Phosphate -> Acyl carrier protein + Dodecanoly-phosphate (n-C12:0) in the cytosol. Acyl-(acyl carrier protein):phosphate acyltransferase (C12:0), no gene assigned.
- Dodecanoly-phosphate (n-C12:0) + H2O -> Dodecanoate (n-C12:0) + 2 H+ + Phosphate in the cytosol. Acylphosphatase (C12:0), encoded by k141_60_139.
- 2-Acyl-sn-glycero-3-phosphoethanolamine (n-C12:0) + ATP + Dodecanoate (n-C12:0) -> AMP + Phosphatidylethanolamine (didodecanoyl, n-C12:0) + Diphosphate in the cytosol. 2-acyl-glycerophospho-ethanolamine acyltransferase (n-C12:0), encoded by k141_26_21.
- 2-Acyl-sn-glycero-3-phosphoglycerol (n-C12:0) + ATP + Dodecanoate (n-C12:0) -> AMP + Phosphatidylglycerol (didodecanoyl, n-C12:0) + Diphosphate in the cytosol. 2-acyl-glycerophospho-glycerol acyltransferase (n-C12:0), encoded by k141_26_21.
- H+ + Phosphate + Cis-tetradec-7-enoyl-[acyl-carrier protein] (n-C14:1) -> Acyl carrier protein + Tetradecanoyl-phosphate (n-C14:1) in the cytosol. Acyl-(acyl carrier protein):phosphate acyltransferase (C14:1), no gene assigned.
- H2O + Tetradecanoyl-phosphate (n-C14:1) -> 2 H+ + Phosphate + Tetradecenoate (n-C14:1) in the cytosol. Acylphosphatase (C14:1), encoded by k141_60_139.
- 2-Acyl-sn-glycero-3-phosphoethanolamine (n-C14:1) + ATP + Tetradecenoate (n-C14:1) -> AMP + Phosphatidylethanolamine (ditetradec-7-enoyl, n-C14:1) + Diphosphate in the cytosol. 2-acyl-glycerophospho-ethanolamine acyltransferase (n-C14:1), encoded by k141_26_21.
- 2-Acyl-sn-glycero-3-phosphoglycerol (n-C14:1) + ATP + Tetradecenoate (n-C14:1) -> AMP + Phosphatidylglycerol (ditetradec-7-enoyl, n-C14:1) + Diphosphate in the cytosol. 2-acyl-glycerophospho-glycerol acyltransferase (n-C14:1), encoded by k141_26_21.
- H+ + Cis-hexadec-9-enoyl-[acyl-carrier protein] (n-C16:1) + Phosphate -> Acyl carrier protein + Hexadecanoyl-phosphate (n-C16:1) in the cytosol. Acyl-(acyl carrier protein):phosphate acyltransferase (C16:1), no gene assigned.
- H2O + Hexadecanoyl-phosphate (n-C16:1) -> 2 H+ + Hexadecenoate (n-C16:1) + Phosphate in the cytosol. Acylphosphatase (C16:1), encoded by k141_60_139.
- 2-Acyl-sn-glycero-3-phosphoethanolamine (n-C16:1) + ATP + Hexadecenoate (n-C16:1) -> AMP + Phosphatidylethanolamine (dihexadec-9enoyl, n-C16:1) + Diphosphate in the cytosol. 2-acyl-glycerophospho-ethanolamine acyltransferase (n-C16:1), encoded by k141_26_21.
- 2-Acyl-sn-glycero-3-phosphoglycerol (n-C16:1) + ATP + Hexadecenoate (n-C16:1) -> AMP + Phosphatidylglycerol (dihexadec-9-enoyl, n-C16:1) + Diphosphate in the cytosol. 2-acyl-glycerophospho-glycerol acyltransferase (n-C16:1), encoded by k141_26_21.
- 1,2-Diacyl-sn-glycerol (ditetradecanoyl, n-C14:0) + ATP -> ADP + H+ + 1,2-ditetradecanoyl-sn-glycerol 3-phosphate in the cytosol. Diacylglycerol kinase (n-C14:0), no gene assigned.
- CTP + H+ + 1,2-ditetradecanoyl-sn-glycerol 3-phosphate -> CDP-1,2-ditetradecanoylglycerol + Diphosphate in the cytosol. CDP-diacylglycerol synthetase (n-C14:0) (EC 2.7.7.41), encoded by k141_96_39.
- CDP-1,2-ditetradecanoylglycerol + Glycerol 3-phosphate -> CMP + H+ + Phosphatidylglycerophosphate (ditetradecanoyl, n-C14:0) in the cytosol. Phosphatidylglycerol synthase (n-C14:0), encoded by k141_4_11 or k141_60_29.
- 1,2-Diacyl-sn-glycerol (ditetradec-7-enoyl, n-C14:1) + ATP -> ADP + H+ + 1,2-ditetradec-7-enoyl-sn-glycerol 3-phosphate in the cytosol. Diacylglycerol kinase (n-C14:1), no gene assigned.
- CTP + H+ + 1,2-ditetradec-7-enoyl-sn-glycerol 3-phosphate -> CDP-1,2-ditetradec-7-enoylglycerol + Diphosphate in the cytosol. CDP-diacylglycerol synthetase (n-C14:1) (EC 2.7.7.41), encoded by k141_96_39.
- CDP-1,2-ditetradec-7-enoylglycerol + Glycerol 3-phosphate -> CMP + H+ + Phosphatidylglycerophosphate (ditetradec-7-enoyl, n-C14:1) in the cytosol. Phosphatidylglycerol synthase (n-C14:1), encoded by k141_4_11 or k141_60_29.
- 1,2-Diacyl-sn-glycerol (dihexadecanoyl, n-C16:0) + ATP -> ADP + H+ + 1,2-dihexadecanoyl-sn-glycerol 3-phosphate in the cytosol. Diacylglycerol kinase (n-C16:0) (EC 2.7.1.107), encoded by k141_76_50.
- CTP + H+ + 1,2-dihexadecanoyl-sn-glycerol 3-phosphate -> CDP-1,2-dihexadecanoylglycerol + Diphosphate in the cytosol. CDP-diacylglycerol synthetase (n-C16:0) (EC 2.7.7.41), encoded by k141_96_39.
- CDP-1,2-dihexadecanoylglycerol + Myo-Inositol -> CMP + H+ + Phosphatidyl 1D myo inositol in the cytosol. CDPPT160, no gene assigned.
- CDP-1,2-dihexadecanoylglycerol + Glycerol 3-phosphate -> CMP + H+ + Phosphatidylglycerophosphate (dihexadecanoyl, n-C16:0) in the cytosol. Phosphatidylglycerol synthase (n-C16:0) (EC 2.7.8.5), encoded by k141_4_11 or k141_60_29.
- 1,2-Diacyl-sn-glycerol (dihexadec-9-enoyl, n-C16:1) + ATP -> ADP + H+ + 1,2-dihexadec-9-enoyl-sn-glycerol 3-phosphate in the cytosol. Diacylglycerol kinase (n-C16:1), no gene assigned.
- CTP + H+ + 1,2-dihexadec-9-enoyl-sn-glycerol 3-phosphate -> CDP-1,2-dihexadec-9-enoylglycerol + Diphosphate in the cytosol. CDP-diacylglycerol synthetase (n-C16:1) (EC 2.7.7.41), encoded by k141_96_39.
- CDP-1,2-dihexadec-9-enoylglycerol + Glycerol 3-phosphate -> CMP + H+ + Phosphatidylglycerophosphate (dihexadec-9-enoyl, n-C16:1) in the cytosol. Phosphatidylglycerol synthase (n-C16:1) (EC 2.7.8.5), encoded by k141_4_11 or k141_60_29.
- 1,2-Diacyl-sn-glycerol (dioctadecanoyl, n-C18:0) + ATP -> ADP + H+ + 1,2-dioctadecanoyl-sn-glycerol 3-phosphate in the cytosol. Diacylglycerol kinase (n-C18:0), no gene assigned.
- CTP + H+ + 1,2-dioctadecanoyl-sn-glycerol 3-phosphate -> CDP-1,2-dioctadecanoylglycerol + Diphosphate in the cytosol. CDP-diacylglycerol synthetase (n-C18:0) (EC 2.7.7.41), encoded by k141_96_39.
- CDP-1,2-dioctadecanoylglycerol + Glycerol 3-phosphate -> CMP + H+ + Phosphatidylglycerophosphate (dioctadecanoyl, n-C18:0) in the cytosol. Phosphatidylglycerol synthase (n-C18:0) (EC 2.7.8.5), encoded by k141_4_11 or k141_60_29.
- 1,2-Diacyl-sn-glycerol (dioctadec-11-enoyl, n-C18:1) + ATP -> ADP + H+ + 1,2-dioctadec-11-enoyl-sn-glycerol 3-phosphate in the cytosol. Diacylglycerol kinase (n-C18:1), no gene assigned.
- CTP + H+ + 1,2-dioctadec-11-enoyl-sn-glycerol 3-phosphate -> CDP-1,2-dioctadec-11-enoylglycerol + Diphosphate in the cytosol. CDP-diacylglycerol synthetase (n-C18:1) (EC 2.7.7.41), encoded by k141_96_39.
- CDP-1,2-dioctadec-11-enoylglycerol + Glycerol 3-phosphate -> CMP + H+ + Phosphatidylglycerophosphate (dioctadec-11-enoyl, n-C18:1) in the cytosol. Phosphatidylglycerol synthase (n-C18:1) (EC 2.7.8.5), encoded by k141_4_11 or k141_60_29.
- Dihydroxyacetone phosphate + H+ + Nicotinamide adenine dinucleotide - reduced <-> Glycerol 3-phosphate + Nicotinamide adenine dinucleotide in the cytosol. Glycerol 3 phosphate dehydrogenase  NAD (EC 1.1.1.8, 1.1.1.94), encoded by k141_41_62.
- Dodecanoyl-ACP (n-C12:0ACP) + Glycerol 3-phosphate -> 1-dodecanoyl-sn-glycerol 3-phosphate + Acyl carrier protein in the cytosol. Glycerol-3-phosphate acyltransferase (C12:0) (EC 2.3.1.15), no gene assigned.
- 1-dodecanoyl-sn-glycerol 3-phosphate + Dodecanoyl-ACP (n-C12:0ACP) -> Acyl carrier protein + 1,2-didodecanoyl-sn-glycerol 3-phosphate in the cytosol. 1-tetradecanoyl-sn-glycerol 3-phosphate O-acyltransferase (n-C12:0) (EC 2.3.1.51), encoded by k141_60_16.
- CTP + H+ + 1,2-didodecanoyl-sn-glycerol 3-phosphate -> CDP-1,2-didodecanoylglycerol + Diphosphate in the cytosol. CDP-diacylglycerol synthetase (n-C12:0) (EC 2.7.7.41), encoded by k141_96_39.
- CDP-1,2-didodecanoylglycerol + Glycerol 3-phosphate -> CMP + H+ + Phosphatidylglycerophosphate (didodecanoyl, n-C12:0) in the cytosol. Phosphatidylglycerol synthase (n-C12:0) (EC 2.7.8.5), encoded by k141_4_11 or k141_60_29.
- Glycerol 3-phosphate + Cis-tetradec-7-enoyl-[acyl-carrier protein] (n-C14:1) -> 1-tetradec-7-enoyl-sn-glycerol 3-phosphate + Acyl carrier protein in the cytosol. Glycerol-3-phosphate acyltransferase (C14:1) (EC 2.3.1.15), no gene assigned.
- 1-tetradec-7-enoyl-sn-glycerol 3-phosphate + Cis-tetradec-7-enoyl-[acyl-carrier protein] (n-C14:1) -> Acyl carrier protein + 1,2-ditetradec-7-enoyl-sn-glycerol 3-phosphate in the cytosol. 1-tetradec-7-enoyl-sn-glycerol 3-phosphate O-acyltransferase (n-C14:1) (EC 2.3.1.51), encoded by k141_60_16.
- Glycerol 3-phosphate + Cis-hexadec-9-enoyl-[acyl-carrier protein] (n-C16:1) -> 1-hexadec-9-enoyl-sn-glycerol 3-phosphate + Acyl carrier protein in the cytosol. Glycerol-3-phosphate acyltransferase (C16:1) (EC 2.3.1.15), no gene assigned.
- 1-hexadec-9-enoyl-sn-glycerol 3-phosphate + Cis-hexadec-9-enoyl-[acyl-carrier protein] (n-C16:1) -> Acyl carrier protein + 1,2-dihexadec-9-enoyl-sn-glycerol 3-phosphate in the cytosol. 1-hexadec-7-enoyl-sn-glycerol 3-phosphate O-acyltransferase (n-C16:1) (EC 2.3.1.51), encoded by k141_60_16.
- Sn-Glycero-3-phosphocholine + H2O -> Choline + Glycerol 3-phosphate + H+ in the cytosol. Glycerophosphodiester phosphodiesterase (Glycerophosphocholine) (EC 3.1.4.2, 3.1.4.46), encoded by k141_94_33.
- Sn-Glycero-3-phosphoethanolamine + H2O -> Ethanolamine + Glycerol 3-phosphate + H+ in the cytosol. Glycerophosphodiester phosphodiesterase (Glycerophosphoethanolamine) (EC 3.1.4.2, 3.1.4.46), encoded by k141_94_33.
- Glycerophosphoserine + H2O -> Glycerol 3-phosphate + H+ + L-Serine in the cytosol. Glycerophosphodiester phosphodiesterase (Glycerophosphoserine) (EC 3.1.4.46), encoded by k141_94_33.
- Sn-Glycero-3-phospho-1-inositol + H2O -> Glycerol 3-phosphate + H+ + Myo-Inositol in the cytosol. Glycerophosphodiester phosphodiesterase (Glycerophosphoinositol) (EC 3.1.4.44), encoded by k141_94_33.
- 2-Acyl-sn-glycero-3-phosphoglycerol (n-C14:1) + H2O -> Glycerophosphoglycerol + H+ + Tetradecenoate (n-C14:1) in the cytosol. Lysophospholipase L2 (2-acylglycerophosphoglycerol, n-C14:1), no gene assigned.
- Glycerophosphoglycerol + H2O -> Glycerol 3-phosphate + Glycerol + H+ in the cytosol. Glycerophosphodiester phosphodiesterase (Glycerophosphoglycerol) (EC 3.1.4.46), encoded by k141_94_33.
- 2-Acyl-sn-glycero-3-phosphoglycerol (n-C16:1) + H2O -> Glycerophosphoglycerol + H+ + Hexadecenoate (n-C16:1) in the cytosol. Lysophospholipase L2 (2-acylglycerophosphoglycerol, n-C16:1), no gene assigned.
- H2O + 1,2-ditetradec-7-enoyl-sn-glycerol 3-phosphate -> 1,2-Diacyl-sn-glycerol (ditetradec-7-enoyl, n-C14:1) + Phosphate in the periplasm. Phosphatidate phosphatase (periplasmic, n-C14:1), no gene assigned.
- H2O + 1,2-dihexadecanoyl-sn-glycerol 3-phosphate -> 1,2-Diacyl-sn-glycerol (dihexadecanoyl, n-C16:0) + Phosphate in the periplasm. Phosphatidate phosphatase (periplasmic, n-C16:0) (EC 3.1.3.4), no gene assigned.
- H2O + 1,2-dihexadec-9-enoyl-sn-glycerol 3-phosphate -> 1,2-Diacyl-sn-glycerol (dihexadec-9-enoyl, n-C16:1) + Phosphate in the periplasm. Phosphatidate phosphatase (periplasmic, n-C16:1), no gene assigned.
- H2O + Phosphatidylglycerophosphate (didodecanoyl, n-C12:0) -> Phosphatidylglycerol (didodecanoyl, n-C12:0) + Phosphate in the periplasm. Phosphatidylglycerol phosphate phosphatase (periplasm, n-C14:0) (EC 3.1.3.27), no gene assigned.
- H2O + Phosphatidylglycerol (didodecanoyl, n-C12:0) -> 2-Acyl-sn-glycero-3-phosphoglycerol (n-C12:0) + Dodecanoate (n-C12:0) + H+ in the periplasm. Phospholipase A1 (phosphatidylglycerol, n-C12:0) (periplasm), no gene assigned.
- H2O + Phosphatidylglycerol (didodecanoyl, n-C12:0) -> 1-Acyl-sn-glycero-3-phosphoglycerol (n-C12:0) + Dodecanoate (n-C12:0) + H+ in the periplasm. Phospholipase A2 (phosphatidylglycerol, n-C12:0) (periplasm), no gene assigned.
- 1-Acyl-sn-glycero-3-phosphoglycerol (n-C12:0) + H2O -> Dodecanoate (n-C12:0) + Glycerophosphoglycerol + H+ in the periplasm. Lysophospholipase L1 (2-acylglycerophosphoglycerol, n-C12:0) (periplasm), no gene assigned.
- H2O + Phosphatidylglycerophosphate (ditetradecanoyl, n-C14:0) -> Phosphatidylglycerol (ditetradecanoyl, n-C14:0) + Phosphate in the periplasm. Phosphatidylglycerol phosphate phosphatase (periplasm, n-C14:0), no gene assigned.
- 2 Phosphatidylglycerol (ditetradecanoyl, n-C14:0) <-> Cardiolipin (tetratetradecanoyl, n-C14:0) + Glycerol in the periplasm. Cardiolipin synthase (periplasmic, n-C14:0), no gene assigned.
- Cardiolipin (tetratetradecanoyl, n-C14:0) + H2O -> H+ + 1,2-ditetradecanoyl-sn-glycerol 3-phosphate + Phosphatidylglycerol (ditetradecanoyl, n-C14:0) in the periplasm. Cardiolipin hydrolase (periplasm, n-C14:0), no gene assigned.
- H2O + 1,2-ditetradecanoyl-sn-glycerol 3-phosphate -> 1,2-Diacyl-sn-glycerol (ditetradecanoyl, n-C14:0) + Phosphate in the periplasm. Phosphatidate phosphatase (periplasmic, n-C14:0), no gene assigned.
- H2O + Phosphatidylglycerol (ditetradecanoyl, n-C14:0) -> 2-Acyl-sn-glycero-3-phosphoglycerol (n-C14:0) + H+ + Tetradecanoate (n-C14:0) in the periplasm. Phospholipase A1 (phosphatidylglycerol, n-C14:0) (periplasm), no gene assigned.
- 2 Phosphatidylglycerol (dioctadecanoyl, n-C18:0) <-> Cardiolipin (tetraoctadecanoyl, n-C18:0) + Glycerol in the periplasm. Cardiolipin synthase (periplasmic, n-C18:0), no gene assigned.
- Cardiolipin (tetraoctadecanoyl, n-C18:0) + H2O -> H+ + 1,2-dioctadecanoyl-sn-glycerol 3-phosphate + Phosphatidylglycerol (dioctadecanoyl, n-C18:0) in the periplasm. Cardiolipin hydrolase (periplasm, n-C18:0), no gene assigned.
- H2O + 1,2-dioctadecanoyl-sn-glycerol 3-phosphate -> 1,2-Diacyl-sn-glycerol (dioctadecanoyl, n-C18:0) + Phosphate in the periplasm. Phosphatidate phosphatase (periplasmic, n-C18:0), no gene assigned.
- H2O + Phosphatidylglycerol (dioctadecanoyl, n-C18:0) -> 2-Acyl-sn-glycero-3-phosphoglycerol (n-C18:0) + H+ + Octadecanoate (n-C18:0) in the periplasm. Phospholipase A1 (phosphatidylglycerol, n-C18:0) (periplasm), no gene assigned.
- 2 Phosphatidylglycerol (dioctadec-11-enoyl, n-C18:1) <-> Cardiolipin (tetraoctadec-11-enoyl, n-C18:1) + Glycerol in the periplasm. Cardiolipin synthase (periplasmic, n-C18:1), no gene assigned.
- Cardiolipin (tetraoctadec-11-enoyl, n-C18:1) + H2O -> H+ + 1,2-dioctadec-11-enoyl-sn-glycerol 3-phosphate + Phosphatidylglycerol (dioctadec-11-enoyl, n-C18:1) in the periplasm. Cardiolipin hydrolase (periplasm, n-C18:1), no gene assigned.
- H2O + 1,2-dioctadec-11-enoyl-sn-glycerol 3-phosphate -> 1,2-Diacyl-sn-glycerol (dioctadec-11-enoyl, n-C18:1) + Phosphate in the periplasm. Phosphatidate phosphatase (periplasmic, n-C18:1), no gene assigned.
- H2O + Phosphatidylglycerol (dioctadec-11-enoyl, n-C18:1) -> 2-Acyl-sn-glycero-3-phosphoglycerol (n-C18:1) + H+ + Octadecenoate (n-C18:1) in the periplasm. Phospholipase A1 (phosphatidylglycerol, n-C18:1) (periplasm), no gene assigned.
- H2O + Phosphatidylglycerophosphate (ditetradec-7-enoyl, n-C14:1) -> Phosphatidylglycerol (ditetradec-7-enoyl, n-C14:1) + Phosphate in the periplasm. Phosphatidylglycerol phosphate phosphatase (periplasm, n-C14:1), no gene assigned.
- H2O + Phosphatidylglycerol (ditetradec-7-enoyl, n-C14:1) -> 2-Acyl-sn-glycero-3-phosphoglycerol (n-C14:1) + H+ + Tetradecenoate (n-C14:1) in the periplasm. Phospholipase A1 (phosphatidylglycerol, n-C14:1) (periplasm), no gene assigned.
- H2O + Phosphatidylglycerophosphate (dihexadecanoyl, n-C16:0) -> Phosphatidylglycerol (dihexadecanoyl, n-C16:0) + Phosphate in the periplasm. Phosphatidylglycerol phosphate phosphatase (periplasm, n-C16:0) (EC 3.1.3.27), no gene assigned.
- H2O + Phosphatidylglycerol (dihexadecanoyl, n-C16:0) -> 2-Acyl-sn-glycero-3-phosphoglycerol (n-C16:0) + H+ + Hexadecanoate (n-C16:0) in the periplasm. Phospholipase A1 (phosphatidylglycerol, n-C16:0) (periplasm), no gene assigned.
- H2O + Phosphatidylglycerophosphate (dihexadec-9-enoyl, n-C16:1) -> Phosphatidylglycerol (dihexadec-9-enoyl, n-C16:1) + Phosphate in the periplasm. Phosphatidylglycerol phosphate phosphatase (periplasm, n-C16:1) (EC 3.1.3.27), no gene assigned.
- H2O + Phosphatidylglycerol (dihexadec-9-enoyl, n-C16:1) -> 2-Acyl-sn-glycero-3-phosphoglycerol (n-C16:1) + H+ + Hexadecenoate (n-C16:1) in the periplasm. Phospholipase A1 (phosphatidylglycerol, n-C16:1) (periplasm), no gene assigned.
- H2O + Phosphatidylglycerophosphate (dioctadecanoyl, n-C18:0) -> Phosphatidylglycerol (dioctadecanoyl, n-C18:0) + Phosphate in the periplasm. Phosphatidylglycerol phosphate phosphatase (periplasm, n-C18:0) (EC 3.1.3.27), no gene assigned.
- H2O + Phosphatidylglycerophosphate (dioctadec-11-enoyl, n-C18:1) -> Phosphatidylglycerol (dioctadec-11-enoyl, n-C18:1) + Phosphate in the periplasm. Phosphatidylglycerol phosphate phosphatase (periplasm, n-C18:1) (EC 3.1.3.27), no gene assigned.
- H2O + Phosphatidylethanolamine (didodecanoyl, n-C12:0) -> 2-Acyl-sn-glycero-3-phosphoethanolamine (n-C12:0) + Dodecanoate (n-C12:0) + H+ in the periplasm. Phospholipase A1 (phosphatidylethanolamine, n-C12:0) (periplasm), no gene assigned.
- H2O + Phosphatidylethanolamine (ditetradecanoyl, n-C14:0) -> 2-Acyl-sn-glycero-3-phosphoethanolamine (n-C14:0) + H+ + Tetradecanoate (n-C14:0) in the periplasm. Phospholipase A1 (phosphatidylethanolamine, n-C14:0) (periplasm), no gene assigned.
- H2O + Phosphatidylethanolamine (ditetradec-7-enoyl, n-C14:1) -> 2-Acyl-sn-glycero-3-phosphoethanolamine (n-C14:1) + H+ + Tetradecenoate (n-C14:1) in the periplasm. Phospholipase A1 (phosphatidylethanolamine, n-C14:1) (periplasm), no gene assigned.
- H2O + Phosphatidylethanolamine (dihexadecanoyl, n-C16:0) -> 2-Acyl-sn-glycero-3-phosphoethanolamine (n-C16:0) + H+ + Hexadecanoate (n-C16:0) in the periplasm. Phospholipase A1 (phosphatidylethanolamine, n-C16:0) (periplasm) (EC 3.1.1.32), no gene assigned.
- H2O + Phosphatidylethanolamine (dihexadec-9enoyl, n-C16:1) -> 2-Acyl-sn-glycero-3-phosphoethanolamine (n-C16:1) + H+ + Hexadecenoate (n-C16:1) in the periplasm. Phospholipase A1 (phosphatidylethanolamine, n-C16:1) (periplasm), no gene assigned.
- H2O + Phosphatidylethanolamine (dioctadecanoyl, n-C18:0) -> 2-Acyl-sn-glycero-3-phosphoethanolamine (n-C18:0) + H+ + Octadecanoate (n-C18:0) in the periplasm. Phospholipase A1 (phosphatidylethanolamine, n-C18:0) (periplasm) (EC 3.1.1.32), no gene assigned.
- H2O + Phosphatidylethanolamine (dioctadec-11-enoyl, n-C18:1) -> 2-Acyl-sn-glycero-3-phosphoethanolamine (n-C18:1) + H+ + Octadecenoate (n-C18:1) in the periplasm. Phospholipase A1 (phosphatidylethanolamine, n-C18:1) (periplasm), no gene assigned.
- H2O + 1,2-didodecanoyl-sn-glycerol 3-phosphate -> 1-dodecanoyl-sn-glycerol 3-phosphate + Dodecanoate (n-C12:0) + H+ in the periplasm. Phospholipase A2 (phosphatidate, n-C12:0) (periplasm) (EC 3.1.1.4), no gene assigned.
- 1-dodecanoyl-sn-glycerol 3-phosphate + H2O -> Dodecanoate (n-C12:0) + Glycerol 3-phosphate + H+ in the periplasm. Lysophospholipase L1 (2-acylglycerophosphotidate, n-C12:0) (periplasm) (EC 3.1.1.5), no gene assigned.

Subsystem: Glycerophospholipid metabolism